target_model_Cluster14_nrps (kaist-sbml/gem): Alanine and Aspartate Metabolism
Organism: an organism or community that the file does not name
7 reactions and 17 genes.

reaction | equation | compartment | EC | gene rule | PMID
L-alanine dehydrogenase | NAD+ + L-Alanine + H2O → Pyruvate + Ammonium + H+ + NADH | cytoplasm | 1.4.1.1 | XNR_RS25020 | -
L-alanine transaminase | 2-Oxoglutarate + L-Alanine ⇌ Pyruvate + L-Glutamate | cytoplasm | 2.6.1.2 | XNR_RS12465 or XNR_RS18340 or XNR_RS20115 | -
3-Aminopropanoate:2-oxoglutarate aminotransferase | 2-Oxoglutarate + beta-Alanine ⇌ L-Glutamate + Malonate semialdehyde | cytoplasm | - | XNR_RS12475 or XNR_RS05280 or XNR_RS01295 or XNR_RS13715 or XNR_RS19335 or XNR_RS05805 or XNR_RS05895 or XNR_RS26110 or XNR_RS13715 or XNR_RS19335 or XNR_RS05805 or XNR_RS05895 or XNR_RS26110 | -
aspartate transaminase | L-Aspartate + 2-Oxoglutarate ⇌ Oxaloacetate + L-Glutamate | cytoplasm | 2.6.1.1 | XNR_RS15825 or XNR_RS12465 or XNR_RS18340 or XNR_RS20115 | -
alanine racemase | L-Alanine ⇌ D-Alanine | cytoplasm | 5.1.1.1 | XNR_RS18750 | -
asparagine synthase (glutamine-hydrolysing) | L-Aspartate + ATP + L-Glutamine + H2O → AMP + H+ + Diphosphate + L-Asparagine + L-Glutamate | cytoplasm | 6.3.5.4 | SCO0386 | -
L-aspartate oxidase | O2 + L-Aspartate + H2O → Ammonium + Hydrogen peroxide + Oxaloacetate | cytoplasm | 1.4.3.16, 1.4.3.2 | XNR_RS19485 or XNR_RS17230 | -